Peptidoglycan biosynthesis in Gardnerella vaginalis 315-A
Subsystem of 879307.3 (emmamglass/Gardnerella_Pangenome), a genome-scale metabolic model of Gardnerella vaginalis 315-A. It holds 8 reactions and 12 genes.
The model file names no subsystems; reactions are grouped by the subsystem or pathway that their identifiers have in BiGG, VMH, KEGG or MetaCyc, so a group may be only a fragment of its pathway.
Identifiers like blj:BLD_1381 are KEGG genes, often of other species, which seem to stand in for this genome's matching genes.

- Bactoprenyl diphosphate → Undecaprenyl-diphospho-N-acetylmuramoyl--N-acetylglucosamine-L-ala-D-glu-meso-2-6-diaminopimeloyl-D-ala-D-ala in the cytosol. [Poly-N-Acetyl-D-Glucosaminyl-(1->4)-(N-Acetyl-D-Muramoylpentapeptide)]-Diphosphoundecaprenol:[N-Acetyl-D-Glucosaminyl-(1->4)-N-Acetyl-D-Muramoylpentapeptide]-Diphosphoundecaprenol Polysaccharidetransferase (EC 2.4.1.129), encoded by blj:BLD_1381 or prr:AT705_15850 or gvg:HMPREF0421_20139 or cpy:Cphy_1337 or asol:BEN76_03690.
- Undecaprenyl-diphospho-N-acetylmuramoyl-L-alanyl-D-glutamyl-meso-2-6-diaminopimeloyl-D-alanyl-D-alanine + UDP-N-acetylglucosamine ⇌ Undecaprenyl-diphospho-N-acetylmuramoyl--N-acetylglucosamine-L-ala-D-glu-meso-2-6-diaminopimeloyl-D-ala-D-ala + UDP in the cytosol. Udp-N-Acetyl-D-Glucosamine:Undecaprenyl-Diphospho-N-Acetylmuramoyl-L-Alanyl-Gamma-D-Glutamyl-Meso-2,6-Diaminopimeloyl-D-Alanyl-D-Alanine 4-Beta-N-Acetylglucosaminlytransferase (EC 2.4.1.227), encoded by gvh:HMPREF9231_1083 or lxy:O159_16300.
- UDP-N-acetylmuramoyl-L-alanyl-D-glutamyl-L-lysine + ATP + Ala-Ala ⇌ UDP-N-acetylmuramoyl-L-alanyl-D-glutamyl-L-lysyl-D-alanyl-D-alanine + ADP + Phosphate + H+ in the cytosol. Udp-N-Acetylmuramoyl-L-Alanyl-D-Glutamyl-L-Lysine:Alanyl-D-Alanine Ligase (Adp-Forming) (EC 6.3.2.10), encoded by slac:SKTS_14590 or gvh:HMPREF9231_1087.
- Bactoprenyl diphosphate + H2O → Phosphate + 2 H+ + Undecaprenylphosphate in the cytosol. Undecaprenyl-diphosphate phosphohydrolase (EC 3.6.1.27), encoded by lje:BUE77_02575.
- Undecaprenylphosphate + UDPMurAc(oyl-L-Ala-D-gamma-Glu-L-Lys-D-Ala-D-Ala) ⇌ UMP + MurAc(oyl-L-Ala-D-gamma-Glu-L-Lys-D-Ala-D-Ala)-diphospho- undecaprenol in the cytosol. Udpmurac(Oyl-L-Ala-D-Gamma-Glu-L-Lys-D-Ala-D-Ala):Undecaprenyl-Phosphate Phospho-N-Acetylmuramoyl-Pentapeptide-Transferase (EC 2.7.8.13), encoded by gvh:HMPREF9231_1086.
- Undecaprenylphosphate + UDP-N-acetylmuramoyl-L-alanyl-D-glutamyl-6-carboxy-L-lysyl-D-alanyl- D-alanine ⇌ UMP + Undecaprenyl-diphospho-N-acetylmuramoyl-L-alanyl-D-glutamyl-meso-2-6-diaminopimeloyl-D-alanyl-D-alanine in the cytosol. Udp-N-Acetylmuramoyl-L-Alanyl-Gamma-D-Glutamyl-Meso-2,6-Diaminopimeloyl-D-Alanyl-D-Alanine:Undecaprenyl-Phosphate Phospho-N-Acetylmuramoyl-Pentapeptide-Transferase (EC 2.7.8.13), encoded by gvh:HMPREF9231_1086.
- MurAc(oyl-L-Ala-D-gamma-Glu-L-Lys-D-Ala-D-Ala)-diphospho- undecaprenol + UDP-N-acetylglucosamine ⇌ Undecaprenyl-diphospho-N-acetylmuramoyl-(N-acetylglucosamine)-L-alanyl-gamma-D-glutamyl-L-lysyl-D-alanyl-D-alanine + UDP in the cytosol. Udp-N-Acetyl-D-Glucosamine:N-Acetyl-Alpha-D-Muramyl(Oyl-L-Ala-Gamma-D-Glu-L-Lys-D-Ala-D-Ala)-Diphosphoundecaprenol 4-Beta-N-Acetylglucosaminlytransferase (EC 2.4.1.227), encoded by gvh:HMPREF9231_1083 or lxy:O159_16300.
- Undecaprenyl-diphospho-N-acetylmuramoyl-(N-acetylglucosamine)-L-alanyl-gamma-D-glutamyl-L-lysyl-D-alanyl-D-alanine + L-Alanyl-tRNA ⇌ Undecaprenyl-diphospho-N-acetylmuramoyl-(N-acetylglucosamine)-L-alanyl-gamma-D-glutamyl-L-lysyl-(L-alanyl)-D-alanyl-D-alanine + H+ + tRNA(Ala) in the cytosol. L-alanyl-tRNA:undecaprenyl-diphospho-N-acetylmuramoyl-(N-acetylglucosamine)-L-alanyl-gamma-D-glutamyl-L-lysyl-D-alanyl-D-alanine N6-alanyltransferase (EC 2.3.2.10), encoded by gvh:HMPREF9231_1109.

Genes: blj:BLD_1381, prr:AT705_15850, gvg:HMPREF0421_20139, cpy:Cphy_1337, asol:BEN76_03690, slac:SKTS_14590, gvh:HMPREF9231_1087, gvh:HMPREF9231_1083, lxy:O159_16300, gvh:HMPREF9231_1086, gvh:HMPREF9231_1109, lje:BUE77_02575